Ubiquinone and other terpenoid-quinone biosynthesis - Streptomyces sp. CdTB01
KEGG pathway scx00130
Organism: Streptomyces sp. CdTB01 (Prokaryotes > Bacteria > Actinomycetota > Streptomyces)
Genes are placed on KEGG's reference pathway by orthology. The organism may not use every step.
Class: Metabolism > Metabolism of cofactors and vitamins

Menaquinone biosynthesis, futalosine pathway (module M00930, complete in this genome):
Step 1: Chorismate => 3-[(1-Carboxyvinyl)oxy]benzoate. Chorismate <=> 3-[(1-Carboxyvinyl)oxy]benzoate + H2O (R10666, EC 4.2.1.151). Catalysed by chorismate dehydratase: AS200_21005.
Step 2: 3-[(1-Carboxyvinyl)oxy]benzoate => 6-Amino-6-deoxyfutalosine. S-Adenosyl-L-methionine + 3-[(1-Carboxyvinyl)oxy]benzoate + H2O <=> 6-Amino-6-deoxyfutalosine + L-Methionine + HCO3- (R10667, EC 2.5.1.120). Catalysed by aminodeoxyfutalosine synthase: AS200_21095.
Step 3: 6-Amino-6-deoxyfutalosine => Futalosine. 6-Amino-6-deoxyfutalosine + H2O <=> Futalosine + Ammonia (R10695, EC 3.5.4.40). Catalysed by aminodeoxyfutalosine deaminase: AS200_13845.
Step 4: Futalosine => Dehypoxanthine futalosine. Futalosine + H2O <=> Dehypoxanthine futalosine + Hypoxanthine (R08587, EC 3.2.2.26). Catalysed by futalosine hydrolase: AS200_25570.
Step 5: Dehypoxanthine futalosine => Cyclic dehypoxanthine futalosine. Dehypoxanthine futalosine + S-Adenosyl-L-methionine <=> Cyclic dehypoxanthine futalosine + 5'-Deoxyadenosine + L-Methionine (R08588, EC 1.21.98.1). Catalysed by cyclic dehypoxanthinyl futalosine synthase: AS200_20985.
Step 6: Cyclic dehypoxanthine futalosine => 1,4-Dihydroxy-6-naphthoate. Cyclic dehypoxanthine futalosine <=> 1,4-Dihydroxy-6-naphthoate + Glycerone (R08589, EC 4.1.99.29). Catalysed by 5,8-dihydroxy-2-naphthoate synthase: AS200_25565.

Further reactions:
* 4-Hydroxybenzoate + all-trans-Polyprenyl diphosphate => 4-Hydroxy-3-polyprenylbenzoate. all-trans-Polyprenyl diphosphate + 4-Hydroxybenzoate <=> 4-Hydroxy-3-polyprenylbenzoate + Diphosphate (R05000, EC 2.5.1.39). Catalysed by 4-hydroxybenzoate polyprenyltransferase: ubiA (AS200_21115).
* 2-Methoxy-6-all-trans-polyprenyl-1,4-benzoquinol => 5-Methoxy-2-methyl-3-(all-trans-polyprenyl)benzene-1,4-diol. S-Adenosyl-L-methionine + 2-Methoxy-6-all-trans-polyprenyl-1,4-benzoquinol <=> S-Adenosyl-L-homocysteine + 5-Methoxy-2-methyl-3-(all-trans-polyprenyl)benzene-1,4-diol (R09737, EC 2.1.1.201). Catalysed by demethylmenaquinone methyltransferase / 2-methoxy-6-polyprenyl-1,4-benzoquinol methylase: AS200_20975.
* Demethylmenaquinol => Menaquinol. Demethylmenaquinol + S-Adenosyl-L-methionine <=> Menaquinol + S-Adenosyl-L-homocysteine (R09736, EC 2.1.1.163). Catalysed by demethylmenaquinone methyltransferase / 2-methoxy-6-polyprenyl-1,4-benzoquinol methylase: AS200_20975.
* 4-Hydroxy-3-polyprenylbenzoate => 2-Polyprenylphenol. 2-Polyprenylphenol + CO2 <=> 4-Hydroxy-3-polyprenylbenzoate (R04985, EC 4.1.1.98). Catalysed by 4-hydroxy-3-polyprenylbenzoate decarboxylase: AS200_21120; flavin prenyltransferase: AS200_21105.
* Phylloquinone => Phylloquinol. Phylloquinone + NADH + H+ <=> Phylloquinol + NAD+ (R03816, EC 1.6.5.2). Catalysed by NAD(P)H dehydrogenase (quinone): AS200_15485; NAD(P)H dehydrogenase (quinone): AS200_20795.
* Menaquinone => Menaquinol. Menaquinone + H+ + NADH <=> Menaquinol + NAD+ (R02964, EC 1.6.5.2). Catalysed by NAD(P)H dehydrogenase (quinone): AS200_15485; NAD(P)H dehydrogenase (quinone): AS200_20795.
* 3-(4-Hydroxyphenyl)pyruvate => Homogentisate. 3-(4-Hydroxyphenyl)pyruvate + Oxygen <=> Homogentisate + CO2 (R02521, EC 1.13.11.27). Catalysed by 4-hydroxyphenylpyruvate dioxygenase: AS200_27785.
* 2-Polyprenyl-6-methoxy-1,4-benzoquinone + S-Adenosyl-L-methionine <=> 2-Polyprenyl-3-methyl-6-methoxy-1,4-benzoquinone + S-Adenosyl-L-homocysteine (R08774). Catalysed by demethylmenaquinone methyltransferase / 2-methoxy-6-polyprenyl-1,4-benzoquinol methylase: AS200_20975.

Modules complete in this genome:
* Menaquinone biosynthesis, futalosine pathway (M00930)
